# Valine, leucine and isoleucine biosynthesis - Streptococcus equi subsp. zooepidemicus MGCS10565
KEGG pathway sez00290
Organism: Streptococcus equi subsp. zooepidemicus MGCS10565 (Prokaryotes > Bacteria > Bacilli > Streptococcus)
The steps and any description are KEGG's general ones. This genome's genes are matched to them by orthology.
Class: Metabolism > Amino acid metabolism

[Reactions]
  3-Methyl-2-oxobutanoic acid => L-Valine. L-Valine + 2-Oxoglutarate <=> 3-Methyl-2-oxobutanoic acid + L-Glutamate (R01214, EC 2.6.1.42). Catalysed by branched-chain amino acid aminotransferase: ilvE (Sez_1146).
  (S)-3-Methyl-2-oxopentanoic acid => L-Isoleucine. L-Isoleucine + 2-Oxoglutarate <=> (S)-3-Methyl-2-oxopentanoic acid + L-Glutamate (R02199, EC 2.6.1.42). Catalysed by branched-chain amino acid aminotransferase: ilvE.
  L-Leucine <=> 4-Methyl-2-oxopentanoate. L-Leucine + 2-Oxoglutarate <=> 4-Methyl-2-oxopentanoate + L-Glutamate (R01090, EC 2.6.1.42). Catalysed by branched-chain amino acid aminotransferase: ilvE.
